One subsystem of EMBL GEMs Salmonella enterica subsp enterica serovar Typhimurium str LT2, a genome-scale metabolic model of Salmonella enterica subsp enterica serovar Typhimurium str LT2: 3 reactions and 3 genes.
The model file names no subsystems; reactions are grouped by the subsystem or pathway that their identifiers have in BiGG, VMH, KEGG or MetaCyc, so a group may be only a fragment of its pathway.

1. Glycine C acetyltransferase  irreversible, EC 2.3.1.37
   L-2-Amino-3-oxobutanoate + CoA => Acetyl-CoA + Glycine  (cytosol)
   Genes: NP_462609.1

2. L-allo-Threonine Aldolase, EC 4.1.2.5
   L-Allo-threonine => Acetaldehyde + Glycine  (cytosol)
   Genes: NP_459911.1 or NP_461490.1

3. Threonine aldolase, EC 4.1.2.5
   L-Threonine => Acetaldehyde + Glycine  (cytosol)
   Genes: NP_459911.1 or NP_461490.1

Genes: NP_462609.1, NP_459911.1, NP_461490.1

Subsystem: Glycine, serine, alanine, and threonine metabolism